# Galactose metabolism - Providencia stuartii BE2467
KEGG pathway psta00052
Organism: Providencia stuartii BE2467 (Prokaryotes > Bacteria > Enterobacteria > Providencia)
Derived from the reference map by orthology, which does not show that the pathway is active here.
Only part of this genome's gene assignments is listed here.
Class: Metabolism > Carbohydrate metabolism

UDP-Gal biosynthesis, Gal => UDP-Gal (module M00554, complete in this genome)
1. alpha-D-Galactose => alpha-D-Galactose 1-phosphate. ATP + alpha-D-Galactose <=> ADP + alpha-D-Galactose 1-phosphate (R01092, EC 2.7.1.6). Catalysed by galactokinase: BGK56_06720.
2. alpha-D-Galactose 1-phosphate <=> UDP-alpha-D-galactose. UDP-glucose + alpha-D-Galactose 1-phosphate <=> D-Glucose 1-phosphate + UDP-alpha-D-galactose (R00955, EC 2.7.7.12). Catalysed by UDPglucose--hexose-1-phosphate uridylyltransferase: BGK56_06725.

Further reactions
* UDP-alpha-D-galactose <=> UDP-glucose. UDP-glucose <=> UDP-alpha-D-galactose (R00291, EC 5.1.3.2). Catalysed by UDP-glucose 4-epimerase: BGK56_06730, BGK56_13825.
* D-Tagatose 6-phosphate <=> D-Tagatose 1,6-bisphosphate. D-Tagatose 6-phosphate + ATP <=> D-Tagatose 1,6-bisphosphate + ADP (R03236, EC 2.7.1.11). Catalysed by 6-phosphofructokinase 1: BGK56_13925.
* D-Tagatose 1,6-bisphosphate <=> Glycerone phosphate + D-Glyceraldehyde 3-phosphate (R01069, EC 4.1.2.40). Catalysed by tagatose 1,6-diphosphate aldolase GatY/KbaY: BGK56_11830.
* D-Tagatose 6-phosphate <=> D-Tagatose 1,6-bisphosphate. CTP + D-Tagatose 6-phosphate <=> CDP + D-Tagatose 1,6-bisphosphate (R03237, EC 2.7.1.11). Catalysed by 6-phosphofructokinase 1: BGK56_13925.
* D-Tagatose 6-phosphate <=> D-Tagatose 1,6-bisphosphate. UTP + D-Tagatose 6-phosphate <=> UDP + D-Tagatose 1,6-bisphosphate (R03238, EC 2.7.1.11). Catalysed by 6-phosphofructokinase 1: BGK56_13925.
* D-Tagatose 6-phosphate <=> D-Tagatose 1,6-bisphosphate. ITP + D-Tagatose 6-phosphate <=> IDP + D-Tagatose 1,6-bisphosphate (R03239, EC 2.7.1.11). Catalysed by 6-phosphofructokinase 1: BGK56_13925.
* Galactitol => Galactitol 1-phosphate. Galactitol + Protein N(pi)-phospho-L-histidine <=> Galactitol 1-phosphate + Protein histidine (R05570, EC 2.7.1.200). Catalysed by galactitol PTS system EIIA component: BGK56_00250; galactitol PTS system EIIB component: BGK56_00235; galactitol PTS system EIIC component: BGK56_12940.
* Sucrose => D-Glucose + D-Fructose. Sucrose + H2O <=> D-Fructose + D-Glucose (R00801, EC 3.2.1.26). Catalysed by beta-fructofuranosidase: BGK56_08185, BGK56_21265.
* Raffinose => Melibiose. Raffinose + H2O <=> Melibiose + D-Fructose (R02410, EC 3.2.1.26). Catalysed by beta-fructofuranosidase: BGK56_08185, BGK56_21265.
* Stachyose => D-Gal alpha 1->6D-Gal alpha 1->6D-Glucose. Stachyose + H2O <=> D-Gal alpha 1->6D-Gal alpha 1->6D-Glucose + D-Fructose (R03635, EC 3.2.1.26). Catalysed by beta-fructofuranosidase: BGK56_08185, BGK56_21265.
* D-Glucose 1-phosphate <=> UDP-glucose. UTP + D-Glucose 1-phosphate <=> Diphosphate + UDP-glucose (R00289, EC 2.7.7.9). Catalysed by UTP--glucose-1-phosphate uridylyltransferase: BGK56_03620, BGK56_09550.
* D-Glucose 1-phosphate <=> alpha-D-Glucose 6-phosphate (R00959, EC 5.4.2.2). Catalysed by phosphoglucomutase: BGK56_19445.
* N-Acetyl-D-galactosamine => N-Acetyl-D-galactosamine 6-phosphate. N-Acetyl-D-galactosamine + Protein N(pi)-phospho-L-histidine <=> N-Acetyl-D-galactosamine 6-phosphate + Protein histidine (R08366, EC 2.7.1.-). Catalysed by N-acetylgalactosamine PTS system EIIA component: BGK56_11835; N-acetylgalactosamine PTS system EIIB component: BGK56_11850; N-acetylgalactosamine PTS system EIIC component: BGK56_11845.
* D-Galactosamine => D-Galactosamine 6-phosphate. D-Galactosamine + Protein N(pi)-phospho-L-histidine <=> D-Galactosamine 6-phosphate + Protein histidine (R08367, EC 2.7.1.-). Catalysed by N-acetylgalactosamine PTS system EIIA component: BGK56_11835.

Modules complete in this genome
* UDP-Gal biosynthesis, Gal => UDP-Gal (M00554)
